BOFsensitivity_PA (jdtibochab/sensitivityAnalysis): genome-scale metabolic model of an organism or community that the file does not name
File BOFsensitivity_PA.mat in the GitHub repository jdtibochab/sensitivityAnalysis.

The model has 2294 reactions, 1770 metabolites and 843 genes. Metabolites by compartment: cytosol 780, chloroplast 527, mitochondrion 268, extracellular space 77, peroxisome 72, thylakoid lumen 46.

Subsystems (reactions, genes):
- Glycerolipid metabolism: 359, 36
- Transport, chloroplast: 120, 44
- Transport, mitochondria: 113, 34
- Purine metabolism: 105, 50
- Glycerophospholipid metabolism: 98, 22
- Pyrimidine metabolism: 75, 34
- Transport, extracellular: 72, 23
- Fatty acid biosynthesis: 59, 16
- Exchange: 52, 0
- Porphyrin and chlorophyll metabolism: 50, 32
- Biosynthesis of steroids: 49, 30
- Fatty acid metabolism: 46, 15
- Arginine and proline metabolism: 36, 21
- Pyruvate metabolism: 33, 22
- Transport, glyoxysome: 32, 14
- Glycine, serine and threonine metabolism: 28, 27
- Valine, leucine and isoleucine degradation: 28, 18
- Carotenoid biosynthesis: 27, 13
- Phenylalanine, tyrosine and tryptophan biosynthesis: 27, 13
- Demand: 26, 0
- N-Glycan biosynthesis: 26, 28
- Propanoate metabolism: 25, 15
- Ubiquinone and other terpenoid-quinone biosynthesis: 25, 16
- Fatty acid elongation in mitochondria: 24, 5
- Glycolysis / Gluconeogenesis: 23, 20
- Methionine metabolism: 23, 20
- Histidine metabolism: 21, 12
- Transport, thylakoid lumen: 20, 3
- Inositol phosphate metabolism: 19, 9
- Valine, leucine and isoleucine biosynthesis: 19, 16
- alpha-Linolenic acid metabolism: 19, 12
- Butanoate metabolism: 18, 15
- Folate biosynthesis: 18, 12
- Pantothenate and CoA biosynthesis: 18, 16
- Selenoamino acid metabolism: 18, 18
- Fructose and mannose metabolism: 16, 15
- One carbon pool by folate: 16, 9
- Retinol metabolism: 16, 5
- Biotin metabolism: 16, 14
- Galactose metabolism: 15, 9
- Nicotinate and nicotinamide metabolism: 15, 12
- Glutamate metabolism: 14, 10
- Pentose phosphate pathway: 14, 11
- Riboflavin metabolism: 14, 10
- Carbon fixation: 13, 18
- Lysine biosynthesis: 13, 10
- Starch and sucrose metabolism: 13, 13
- Vitamin B6 metabolism: 13, 7
- iRC1080:Glycerophospholipid metabolism: 13, 1
- Spectral decomposition: 12, 0
- Biosynthesis of unsaturated fatty acids: 12, 9
- Cysteine metabolism: 12, 15
- Glyoxylate metabolism: 12, 16
- Thiamine metabolism: 12, 6
- Drug metabolism - cytochrome P450: 11, 5
- Amino sugar and nucleotide sugar metabolism: 10, 10
- Cysteine and methionine metabolism: 10, 10
- Drug metabolism - other enzymes: 10, 10
- Nitrogen metabolism: 10, 13
- Sphingolipid metabolism: 10, 9
- TCA cycle: 10, 9
- Ascorbate and aldarate metabolism: 9, 8
- Reactions with no subsystem: 9, 46
- Brassinosteroid biosynthesis: 9, 5
- beta-Alanine metabolism: 8, 9
- Starch metabolism: 7, 14
- Oxidative phosphorylation: 7, 29
- Polyamine metabolism: 7, 8
- Sulfur metabolism: 7, 5
- Alanine and aspartate metabolism: 6, 5
- Arginine and proline metabolism;Urea cycle and metabolism of amino groups: 6, 4
- Glycolysis / Gluconeogenesis;Alanine and aspartate metabolism: 6, 7
- Glycolysis / Gluconeogenesis;Carbon fixation: 6, 7
- Terpenoid backbone biosynthesis: 6, 5
- Tyrosine metabolism: 6, 4
- Valine, leucine and isoleucine degradation;Valine, leucine and isoleucine biosynthesis: 6, 1
- Glutathione metabolism: 5, 4
- TCA cycle;CO2 fixation: 5, 6
- Cofactor recycling: 4, 2
- Methionine metabolism;Urea cycle and metabolism of amino groups: 4, 3
- Nitrogen metabolism;Histidine metabolism: 4, 0
- Pentose phosphate pathway;Carbon fixation: 4, 3
- Lipoic acid metabolism: 4, 2
- Biosynthesis of Steroids: 4, 5
- Biomass: 3, 0
- Alanine and aspartate metabolism;Glycine, serine and threonine metabolism: 3, 2
- beta-Alanine metabolism;Pyrimidine metabolism: 3, 4
- Glutamate metabolism;Nitrogen metabolism: 3, 1
- Glycine, serine and threonine metabolism;Lysine biosynthesis: 3, 2
- Glyoxylate metabolism;Pyruvate metabolism: 3, 0
- Pyruvate metabolism;Glyoxylate metabolism: 3, 1
- TCA cycle;Carbon fixation;CO2 fixation: 3, 3
- Urea degradation: 3, 2
- Glycine, serine and threonine metabolism;Cysteine and methionine metabolism: 3, 1
- Glyoxylate and dicarboxylate metabolism: 3, 2
- Purine Metabolism: 3, 1
- Alanine and aspartate metabolism;Nitrogen metabolism: 2, 2
- Cysteine metabolism;Sulfur metabolism: 2, 2
- Glutamate metabolism;Glutathione metabolism: 2, 2
- Glutamate metabolism;Nitrogen metabolism;Arginine and proline metabolism: 2, 1
- Glycolysis / Gluconeogenesis;Pyruvate metabolism: 2, 1
- Linoleic acid metabolism: 2, 3
- Methane metabolism: 2, 1
- TCA cycle;Oxidative phosphorylation: 2, 4
- TCA cycle;Pyruvate metabolism;Carbon fixation: 2, 2
- Alanine and aspartate metabolism;Glutamate metabolism: 2, 2
- Lysine biosynthesis; Lysine degradation: 2, 1
- Protein synthesis: 1, 0
- ATP maintenance: 1, 0
- Carbon fixation;Glutamate metabolism;Alanine and aspartate metabolism: 1, 1
- Carbon fixation;Pyruvate metabolism: 1, 4
- Glutamate metabolism;Arginine and proline metabolism: 1, 1
- Glycolysis / Gluconeogenesis;Alanine and aspartate metabolism;Glycine, serine and threonine metabolism: 1, 1
- Glycolysis / Gluconeogenesis;Valine, leucine and isoleucine degradation: 1, 1
- Glyoxylate metabolism;CO2 fixation: 1, 1
- High-mannose type N-glycan biosynthesis: 1, 0
- O-Glycan biosynthesis: 1, 5
- Pyruvate metabolism;CO2 fixation: 1, 0
- Starch and sucrose metabolism;Galactose metabolism: 1, 1
- Tryptophan metabolism: 1, 0
- Phenylalanine, tyrosine and tryptophan biosynthesis; Tyrosine metabolism: 1, 1

Biomass reaction spectral decomposition of growth room: photon (380 to 750 nm, visible spectrum) [extracellular space] => 4.11266e-05 photon (281 to 306 nm, UVB) [cytosol] + 0.0754123 photon (406 to 454 nm, indigo/blue) [thylakoid lumen] + 0.117406 photon (378 to 482 nm, violet/blue) [thylakoid lumen] + 0.0830332 photon (417 to 472 nm, indigo/blue) [chloroplast] + 0.20333 photon (608 to 666 nm, orange/red) [chloroplast] + 0.0570026 photon (659 to 684 nm, red) [thylakoid lumen] + 0.0643077 photon (662 to 691 nm, red) [thylakoid lumen] + 0.094128 Photon (451 to 526 nm, blue/green) [chloroplast]

Biomass reaction Biomass (autotrophic): 0.00050409 alpha-Carotene [chloroplast] + 0.256056 L-Alanine [cytosol] + 0.00010092 Antheraxanthin [thylakoid lumen] + 0.055175 L-Arabinose [cytosol] + 0.00105 L-Arginine [cytosol] + 0.14245 L-Asparagine [cytosol] + 0.146583 L-Aspartate [cytosol] + 0.00492583 2'-O-all-cis-5,9,12,15-octadecatetraenoyl-sulfoquinovosyldiacylglycerol (2'-18:4(5,9,12,15)/18:1(11Z)/16:0) [cytosol] + 0.008635 2'-O-all-cis-5,9,12,15-octadecatetraenoyl-sulfoquinovosyldiacylglycerol (2'-18:4(5,9,12,15)/18:1(9Z)/16:0) [cytosol] + 0.008635 2'-O-all-cis-5,9,12,15-octadecatetraenoyl-sulfoquinovosyldiacylglycerol (2'-18:4(5,9,12,15)/18:2(9Z,12Z)/16:0) [cytosol] + 0.007635 2'-O-all-cis-5,9,12,15-octadecatetraenoyl-sulfoquinovosyldiacylglycerol (2'-18:4(5,9,12,15)/18:3(9Z,12Z,15Z)/16:0) [cytosol] + 0.008635 2'-O-all-cis-5,9,12-octadecatrienoyl-sulfoquinovosyldiacylglycerol (2'-18:3(5,9,12)/18:1(11Z)/16:0) [cytosol] + 0.00664417 2'-O-all-cis-5,9,12-octadecatrienoyl-sulfoquinovosyldiacylglycerol (2'-18:3(5,9,12)/18:1(9Z)/16:0) [cytosol] + 0.0046325 2'-O-all-cis-5,9,12-octadecatrienoyl-sulfoquinovosyldiacylglycerol (2'-18:3(5,9,12)/18:2(9Z,12Z)/16:0) [cytosol] + 0.00482167 2'-O-all-cis-5,9,12-octadecatrienoyl-sulfoquinovosyldiacylglycerol (2'-18:3(5,9,12)/18:3(9Z,12Z,15Z)/16:0) [cytosol] + 39.2 ATP [cytosol] + 0.00223755 beta-Carotene [thylakoid lumen] + 0.001165 Chlorophyll a [thylakoid lumen] + 0.00184 Chlorophyll b [thylakoid lumen] + 0.00795417 CTP [cytosol] + 0.01905 L-Cysteine [cytosol] + 0.0115325 dATP [cytosol] + 0.00738417 dCTP [cytosol] + 0.00506342 Digalactosyldiacylglycerol (1-(9Z)-octadecenoyl,2-hexadecanoyl, 18:1(9Z)/16:0) [chloroplast] + 0.00339125 Digalactosyldiacylglycerol (1-(9Z)-octadecenoyl,2-(7Z)-hexadecenoyl, 18:1(9Z)/16:1(7Z)) [chloroplast] + 0.00339125 Digalactosyldiacylglycerol (1-(9Z)-octadecenoyl,2-(9Z)-hexadecenoyl, 18:1(9Z)/16:1(9Z)) [chloroplast] + 0.00506417 Digalactosyldiacylglycerol (1-(9Z)-octadecenoyl,2-(7Z,10Z)-hexadecadienoyl, 18:1(9Z)/16:2(7Z,10Z)) [chloroplast] + 0.00305 Digalactosyldiacylglycerol (1-(9Z)-octadecenoyl,2-(4Z,7Z,10Z)-hexadecatrienoyl, 18:1(9Z)/16:3(4Z,7Z,10Z)) [chloroplast] + 0.00305 Digalactosyldiacylglycerol (1-(9Z)-octadecenoyl,2-(7Z,10Z,13Z)-hexadecatrienoyl, 18:1(9Z)/16:3(7Z,10Z,13Z)) [chloroplast] + 0.00348667 Digalactosyldiacylglycerol (1-(9Z,12Z)-octadecadienoyl,2-hexadecanoyl, 18:2(9Z,12Z)/16:0) [chloroplast] + 0.00198175 Digalactosyldiacylglycerol (1-(9Z,12Z)-octadecadienoyl,2-(7Z)-hexadecenoyl, 18:2(9Z,12Z)/16:1(7Z)) [chloroplast] + 0.00198175 Digalactosyldiacylglycerol (1-(9Z,12Z)-octadecadienoyl,2-(9Z)-hexadecenoyl, 18:2(9Z,12Z)/16:1(9Z)) [chloroplast] + 0.0034875 Digalactosyldiacylglycerol (1-(9Z,12Z)-octadecadienoyl,2-(7Z,10Z)-hexadecadienoyl, 18:2(9Z,12Z)/16:2(7Z,10Z)) [chloroplast] + 0.00164133 Digalactosyldiacylglycerol (1-(9Z,12Z)-octadecadienoyl,2-(4Z,7Z,10Z)-hexadecatrienoyl, 18:2(9Z,12Z)/16:3(4Z,7Z,10Z)) [chloroplast] + 0.00164133 Digalactosyldiacylglycerol (1-(9Z,12Z)-octadecadienoyl,2-(7Z,10Z,13Z)-hexadecatrienoyl, 18:2(9Z,12Z)/16:3(7Z,10Z,13Z)) [chloroplast] + 0.0033875 Digalactosyldiacylglycerol (1-(9Z,12Z,15Z)-octadecatrienoyl,2-hexadecanoyl, 18:3(9Z,12Z,15Z)/16:0) [chloroplast] + 0.0050425 Digalactosyldiacylglycerol (1-(9Z,12Z,15Z)-octadecatrienoyl,2-(7Z,10Z)-hexadecadienoyl, 18:3(9Z,12Z,15Z)/16:2(7Z,10Z)) [chloroplast] + 0.00327917 Digalactosyldiacylglycerol (1-(9Z,12Z,15Z)-octadecatrienoyl,2-(4Z,7Z,10Z)-hexadecatrienoyl, 18:3(9Z,12Z,15Z)/16:3(4Z,7Z,10Z)) [chloroplast] + 0.00327917 Digalactosyldiacylglycerol (1-(9Z,12Z,15Z)-octadecatrienoyl,2-(7Z,10Z,13Z)-hexadecatrienoyl, 18:3(9Z,12Z,15Z)/16:3(7Z,10Z,13Z)) [chloroplast] + 0.0031975 dGTP [cytosol] + 0.000100616 diacylglyceryl-N,N,N-trimethylhomoserine (18:1(9Z)/18:2(9Z,12Z)) [cytosol] + 0.000201768 diacylglyceryl-N,N,N-trimethylhomoserine (18:1(9Z)/18:3(5Z,9Z,12Z)) [cytosol] + 0.000134868 diacylglyceryl-N,N,N-trimethylhomoserine (18:1(9Z)/18:4(5Z,9Z,12Z,15Z)) [cytosol] + 3.725e-05 diacylglyceryl-N,N,N-trimethylhomoserine (18:2(9Z,12Z)/18:1(11Z)) [cytosol] + 3.725e-05 diacylglyceryl-N,N,N-trimethylhomoserine (18:2(9Z,12Z)/18:1(9Z)) [cytosol] + 0.000201765 diacylglyceryl-N,N,N-trimethylhomoserine (18:2(9Z,12Z)/18:2(9Z,12Z)) [cytosol] + 0.00080921 diacylglyceryl-N,N,N-trimethylhomoserine (18:2(9Z,12Z)/18:3(5Z,9Z,12Z)) [cytosol] + 3.755e-05 diacylglyceryl-N,N,N-trimethylhomoserine (18:2(9Z,12Z)/18:4(5Z,9Z,12Z,15Z)) [cytosol] + 0.00016814 diacylglyceryl-N,N,N-trimethylhomoserine (18:3(9Z,12Z,15Z)/18:1(11Z)) [cytosol] + 0.00016814 diacylglyceryl-N,N,N-trimethylhomoserine (18:3(9Z,12Z,15Z)/18:1(9Z)) [cytosol] + 0.000540914 diacylglyceryl-N,N,N-trimethylhomoserine (18:3(9Z,12Z,15Z)/18:3(5Z,9Z,12Z)) [cytosol] + 0.000203384 diacylglyceryl-N,N,N-trimethylhomoserine (18:3(9Z,12Z,15Z)/18:4(5Z,9Z,12Z,15Z)) [cytosol] + 0.0315333 dTTP [cytosol] + 0.207 D-Galactose [cytosol] + 1.73767 alpha-D-glucose [cytosol] + 0.04115 L-Glutamine [cytosol] + 0.242083 L-Glutamate [cytosol] + 0.228833 Glycine [cytosol] + 0.0715283 GTP [cytosol] + 29.9 H2O [cytosol] + 0.0368333 L-Histidine [cytosol] + 0.0849083 L-Isoleucine [cytosol] + 0.199892 L-Leucine [cytosol] + 0.00065522 Loroxanthin [thylakoid lumen] + 0.00492979 Lutein [thylakoid lumen] + 0.120817 L-Lysine [cytosol] + 0.0645333 D-Mannose [cytosol] + 0.0468167 L-Methionine [cytosol] + 0.002686 Monogalactosyldiacylglycerol (1-(9Z)-octadecenoyl,2-hexadecanoyl, 18:1(9Z)/16:0) [chloroplast] + 0.00236075 Monogalactosyldiacylglycerol (1-(9Z)-octadecenoyl,2-(7Z)-hexadecenoyl, 18:1(9Z)/16:1(7Z)) [chloroplast] + 0.00236075 Monogalactosyldiacylglycerol (1-(9Z)-octadecenoyl,2-(9Z)-hexadecenoyl, 18:1(9Z)/16:1(9Z)) [chloroplast] + 0.00401 Monogalactosyldiacylglycerol (1-(9Z)-octadecenoyl,2-(7Z,10Z)-hexadecadienoyl, 18:1(9Z)/16:2(7Z,10Z)) [chloroplast] + 0.00401 Monogalactosyldiacylglycerol (1-(9Z)-octadecenoyl,2-(7Z,10Z,13Z)-hexadecatrienoyl, 18:1(9Z)/16:3(7Z,10Z,13Z)) [chloroplast] + 0.0042135 Monogalactosyldiacylglycerol (1-(9Z,12Z)-octadecadienoyl,2-hexadecanoyl, 18:2(9Z,12Z)/16:0) [chloroplast] + 0.00388658 Monogalactosyldiacylglycerol (1-(9Z,12Z)-octadecadienoyl,2-(7Z)-hexadecenoyl, 18:2(9Z,12Z)/16:1(7Z)) [chloroplast] + 0.00388658 Monogalactosyldiacylglycerol (1-(9Z,12Z)-octadecadienoyl,2-(9Z)-hexadecenoyl, 18:2(9Z,12Z)/16:1(9Z)) [chloroplast] + 0.01107 Monogalactosyldiacylglycerol (1-(9Z,12Z)-octadecadienoyl,2-(7Z,10Z)-hexadecadienoyl, 18:2(9Z,12Z)/16:2(7Z,10Z)) [chloroplast] + 0.00570083 Monogalactosyldiacylglycerol (1-(9Z,12Z)-octadecadienoyl,2-(4Z,7Z,10Z)-hexadecatrienoyl, 18:2(9Z,12Z)/16:3(4Z,7Z,10Z)) [chloroplast] + 0.00570083 Monogalactosyldiacylglycerol (1-(9Z,12Z)-octadecadienoyl,2-(7Z,10Z,13Z)-hexadecatrienoyl, 18:2(9Z,12Z)/16:3(7Z,10Z,13Z)) [chloroplast] + 0.00162127 Monogalactosyldiacylglycerol (1-(9Z,12Z)-octadecadienoyl,2-(4Z,7Z,10Z,13Z)-hexadecatetraenoyl, 18:2(9Z,12Z)/16:4(4Z,7Z,10Z,13Z)) [chloroplast] + 0.00291583 Monogalactosyldiacylglycerol (1-(9Z,12Z,15Z)-octadecatrienoyl,2-hexadecanoyl, 18:3(9Z,12Z,15Z)/16:0) [chloroplast] + 0.00977917 Monogalactosyldiacylglycerol (1-(9Z,12Z,15Z)-octadecatrienoyl,2-(7Z,10Z)-hexadecadienoyl, 18:3(9Z,12Z,15Z)/16:2(7Z,10Z)) [chloroplast] + 0.004405 Monogalactosyldiacylglycerol (1-(9Z,12Z,15Z)-octadecatrienoyl,2-(4Z,7Z,10Z)-hexadecatrienoyl, 18:3(9Z,12Z,15Z)/16:3(4Z,7Z,10Z)) [chloroplast] + 0.004405 Monogalactosyldiacylglycerol (1-(9Z,12Z,15Z)-octadecatrienoyl,2-(7Z,10Z,13Z)-hexadecatrienoyl, 18:3(9Z,12Z,15Z)/16:3(7Z,10Z,13Z)) [chloroplast] + 0.0142246 Monogalactosyldiacylglycerol (1-(9Z,12Z,15Z)-octadecatrienoyl,2-(4Z,7Z,10Z,13Z)-hexadecatetraenoyl, 18:3(9Z,12Z,15Z)/16:4(4Z,7Z,10Z,13Z)) [chloroplast] + 0.00324125 Neoxanthin [thylakoid lumen] + 0.000959722 1-Phosphatidyl-D-myo-inositol (1-(11Z)-octadecenoyl,2-hexadecanoyl, 18:1(11Z)/16:0) [cytosol] + 0.000129193 1-Phosphatidyl-D-myo-inositol (1-(9Z)-octadecenoyl,2-hexadecanoyl, 18:1(9Z)/16:0) [cytosol] + 0.007215 phosphatidylethanolamine (18:0/18:3(5Z,9Z,12Z)) [cytosol] + 0.000326678 phosphatidylethanolamine (18:0/18:4(5Z,9Z,12Z,15Z)) [cytosol] + 0.00670583 phosphatidylethanolamine (18:1(11Z)/18:3(5Z,9Z,12Z)) [cytosol] + 6.35876e-05 phosphatidylethanolamine (18:1(11Z)/18:4(5Z,9Z,12Z,15Z)) [cytosol] + 0.00670583 phosphatidylethanolamine (18:1(9Z)/18:3(5Z,9Z,12Z)) [cytosol] + 1.925e-06 phosphatidylethanolamine (18:1(9Z)/18:4(5Z,9Z,12Z,15Z)) [cytosol] + 0.0146192 phosphatidylethanolamine (18:2(9Z,12Z)/18:3(5Z,9Z,12Z)) [cytosol] + 0.01162 Phosphatidylglycerol (1-(11Z)-octadecenoyl,2-hexadecanoyl, 18:1(11Z)/16:0) [chloroplast] + 0.00487217 Phosphatidylglycerol (1-(11Z)-octadecenoyl,2-(3E)-hexadecenoyl, 18:1(11Z)/16:1(3E)) [chloroplast] + 0.01162 Phosphatidylglycerol (1-(9Z)-octadecenoyl,2-hexadecanoyl, 18:1(9Z)/16:0) [chloroplast] + 0.00487217 Phosphatidylglycerol (1-(9Z)-octadecenoyl,2-(3E)-hexadecenoyl, 18:1(9Z)/16:1(3E)) [chloroplast] + 0.0100025 Phosphatidylglycerol (1-(9Z,12Z)-octadecadienoyl,2-hexadecanoyl, 18:2(9Z,12Z)/16:0) [chloroplast] + 0.00342 Phosphatidylglycerol (1-(9Z,12Z)-octadecadienoyl,2-(3E)-hexadecenoyl, 18:2(9Z,12Z)/16:1(3E)) [chloroplast] + 0.00959583 Phosphatidylglycerol (1-(9Z,12Z,15Z)-octadecatrienoyl,2-hexadecanoyl, 18:3(9Z,12Z,15Z)/16:0) [chloroplast] + 0.0028475 Phosphatidylglycerol (1-(9Z,12Z,15Z)-octadecatrienoyl,2-(3E)-hexadecenoyl, 18:3(9Z,12Z,15Z)/16:1(3E)) [chloroplast] + 0.091025 L-Phenylalanine [cytosol] + 0.119008 L-Proline [cytosol] + 0.0667981 L-Serine [cytosol] + 0.071306 Sulfoquinovosyldiacylglycerol (dihexadecanoyl, n-C16:0) [chloroplast] + 0.00535 Sulfoquinovosyldiacylglycerol (1-(11Z)-octadecenoyl,2-hexadecanoyl, 18:1(11Z)/16:0) [chloroplast] + 0.00535 Sulfoquinovosyldiacylglycerol (1-(9Z)-octadecenoyl,2-hexadecanoyl, 18:1(9Z)/16:0) [chloroplast] + 0.00341667 Sulfoquinovosyldiacylglycerol (1-(9Z,12Z)-octadecadienoyl,2-hexadecanoyl, 18:2(9Z,12Z)/16:0) [chloroplast] + 0.00369 Sulfoquinovosyldiacylglycerol (1-(9Z,12Z,15Z)-octadecatrienoyl,2-hexadecanoyl, 18:3(9Z,12Z,15Z)/16:0) [chloroplast] + 0.00176722 starch n=300 repeat units (80 repeat units amylose, 220 repeat units amylopectin, corresponds to maize starch) [chloroplast] + 0.00196492 Triacylglycerol (16:0/18:1(11Z)/16:0) [cytosol] + 0.00144392 Triacylglycerol (16:0/18:1(11Z)/18:0) [cytosol] + 0.0023445 Triacylglycerol (16:0/18:1(11Z)/18:1(11Z)) [cytosol] + 0.0023445 Triacylglycerol (16:0/18:1(11Z)/18:1(9Z)) [cytosol] + 0.00401083 Triacylglycerol (16:0/18:1(11Z)/18:3(5Z,9Z,12Z)) [cytosol] + 0.000648751 Triacylglycerol (16:0/18:1(11Z)/18:4(5Z,9Z,12Z,15Z)) [cytosol] + 0.00196492 Triacylglycerol (16:0/18:1(9Z)/16:0) [cytosol] + 0.00144392 Triacylglycerol (16:0/18:1(9Z)/18:0) [cytosol] + 0.00236117 Triacylglycerol (16:0/18:1(9Z)/18:1(11Z)) [cytosol] + 0.0023445 Triacylglycerol (16:0/18:1(9Z)/18:1(9Z)) [cytosol] + 0.00401083 Triacylglycerol (16:0/18:1(9Z)/18:3(5Z,9Z,12Z)) [cytosol] + 0.000648751 Triacylglycerol (16:0/18:1(9Z)/18:4(5Z,9Z,12Z,15Z)) [cytosol] + 0.00138725 Triacylglycerol (18:0/18:1(9Z)/16:0) [cytosol] + 0.000984858 Triacylglycerol (18:0/18:1(9Z)/18:0) [cytosol] + 0.00188437 Triacylglycerol (18:0/18:1(9Z)/18:1(11Z)) [cytosol] + 0.00188437 Triacylglycerol (18:0/18:1(9Z)/18:1(9Z)) [cytosol] + 0.003515 Triacylglycerol (18:0/18:1(9Z)/18:3(5Z,9Z,12Z)) [cytosol] + 0.000628105 Triacylglycerol (18:0/18:1(9Z)/18:4(5Z,9Z,12Z,15Z)) [cytosol] + 0.00236117 Triacylglycerol (18:1(11Z)/18:1(11Z)/16:0) [cytosol] + 0.00188437 Triacylglycerol (18:1(11Z)/18:1(11Z)/18:0) [cytosol] + 0.00286908 Triacylglycerol (18:1(11Z)/18:1(11Z)/18:1(11Z)) [cytosol] + 0.00286908 Triacylglycerol (18:1(11Z)/18:1(11Z)/18:1(9Z)) [cytosol] + 0.00440667 Triacylglycerol (18:1(11Z)/18:1(11Z)/18:3(5Z,9Z,12Z)) [cytosol] + 0.000629548 Triacylglycerol (18:1(11Z)/18:1(11Z)/18:4(5Z,9Z,12Z,15Z)) [cytosol] + 0.00236117 Triacylglycerol (18:1(11Z)/18:1(9Z)/16:0) [cytosol] + 0.00188437 Triacylglycerol (18:1(11Z)/18:1(9Z)/18:0) [cytosol] + 0.00286908 Triacylglycerol (18:1(11Z)/18:1(9Z)/18:1(11Z)) [cytosol] + 0.00286908 Triacylglycerol (18:1(11Z)/18:1(9Z)/18:1(9Z)) [cytosol] + 0.00440667 Triacylglycerol (18:1(11Z)/18:1(9Z)/18:3(5Z,9Z,12Z)) [cytosol] + 0.000629548 Triacylglycerol (18:1(11Z)/18:1(9Z)/18:4(5Z,9Z,12Z,15Z)) [cytosol] + 0.00236117 Triacylglycerol (18:1(9Z)/18:1(11Z)/16:0) [cytosol] + 0.00188437 Triacylglycerol (18:1(9Z)/18:1(11Z)/18:0) [cytosol] + 0.00286908 Triacylglycerol (18:1(9Z)/18:1(11Z)/18:1(11Z)) [cytosol] + 0.00286908 Triacylglycerol (18:1(9Z)/18:1(11Z)/18:1(9Z)) [cytosol] + 0.00440667 Triacylglycerol (18:1(9Z)/18:1(11Z)/18:3(5Z,9Z,12Z)) [cytosol] + 0.000629548 Triacylglycerol (18:1(9Z)/18:1(11Z)/18:4(5Z,9Z,12Z,15Z)) [cytosol] + 0.00236117 Triacylglycerol (18:1(9Z)/18:1(9Z)/16:0) [cytosol] + 0.00188437 Triacylglycerol (18:1(9Z)/18:1(9Z)/18:0) [cytosol] + 0.00286908 Triacylglycerol (18:1(9Z)/18:1(9Z)/18:1(11Z)) [cytosol] + 0.00286908 Triacylglycerol (18:1(9Z)/18:1(9Z)/18:1(9Z)) [cytosol] + 0.00440667 Triacylglycerol (18:1(9Z)/18:1(9Z)/18:3(5Z,9Z,12Z)) [cytosol] + 0.000629548 Triacylglycerol (18:1(9Z)/18:1(9Z)/18:4(5Z,9Z,12Z,15Z)) [cytosol] + 0.115742 L-Threonine [cytosol] + 0.01275 L-Tryptophan [cytosol] + 0.00117 tetradecanoate (n-C14:0) [chloroplast] + 0.0659833 L-Tyrosine [cytosol] + 0.0156842 UTP [cytosol] + 0.150242 L-Valine [cytosol] + 0.00204051 Violaxanthin [thylakoid lumen] + 0.00117 omega hydroxy tetradecanoate (n-C14:0) [chloroplast] + 0.000302755 Zeaxanthin [thylakoid lumen] + 0.00671417 Phosphatidylcholine (18:2(9Z,12Z)/18:3(5Z,9Z,12Z)) [cytosol] + 0.00451833 Phosphatidylcholine (18:1(9Z)/18:2(9Z,12Z)) [cytosol] + 0.00302017 Phosphatidylcholine (18:1(9Z)/18:1(9Z)) [cytosol] + 0.00331667 Phosphatidylcholine (18:0/18:1(9Z)) [cytosol] + 0.0047325 Phosphatidylcholine (18:0/18:2(9Z,12Z)) [cytosol] + 0.00551167 Phosphatidylcholine (18:0/18:3(5Z,9Z,12Z)) [cytosol] + 0.00302017 Phosphatidylcholine (18:1(11Z)/18:1(9Z)) [cytosol] + 0.00451833 Phosphatidylcholine (18:1(11Z)/18:2(9Z,12Z)) [cytosol] + 0.005215 Phosphatidylcholine (18:1(11Z)/18:3(5Z,9Z,12Z)) [cytosol] => 39.24 ADP [cytosol] + 39.24 H+ [cytosol] + 39.24 Phosphate [cytosol]